One subsystem of AGORA 1.03 Delftia acidovorans SPH-1, a genome-scale metabolic model of Delftia acidovorans SPH-1: 24 reactions and 42 genes.

reaction | equation | compartment | EC | gene rule | PMID
Methyltransferase | 5 Methyltetrahydropteroyltri L glutamate + S-Adenosyl-L-homocysteine + H+ ⇌ S-Adenosyl-L-methionine + Tetrahydropteroyltri L glutamate | cytosol | - | g.1274.peg.1335 | -
Adenosylhomocysteinase | S-Adenosyl-L-homocysteine + H2O ⇌ Adenosine + L-homocysteine | cytosol | - | g.1274.peg.5951 or (g.1274.peg.3494 or g.1274.peg.3768 or g.1274.peg.3577) | -
O-Acetyl-L-homoserine acetate-lyase | O-Acetyl-L-homoserine + Reduced thioredoxin + thiosulfate(2-) ⇌ acetate + H+ + L-homocysteine + Sulfite + Oxidized thioredoxin | cytosol | - | 398578.3.peg.4750 or 398578.3.peg.4814 or 398578.3.peg.4942 or 398578.3.peg.5598 | -
cysteine synthase (Thiosulfate) | O-Acetyl-L-serine + Reduced thioredoxin + thiosulfate(2-) ⇌ acetate + L-cysteine + H+ + Sulfite + Oxidized thioredoxin | cytosol | - | 398578.3.peg.1439 or 398578.3.peg.2205 | -
Cysteine Desulfhydrase | L-cysteine + H2O → Hydrogen sulfide + Ammonium + pyruvate | cytosol | 4.4.1.1, 4.4.1.28, 4.4.1.8 | g.1274.peg.5670 or g.1274.peg.2068 or g.1274.peg.2968 or g.1274.peg.3716 | -
O-acetylhomoserine (thiol)-lyase | O-Acetyl-L-homoserine + Hydrogen sulfide → acetate + H+ + L-homocysteine | cytosol | 2.5.1.49 | 398578.3.peg.4750 or 398578.3.peg.4814 or 398578.3.peg.4942 or 398578.3.peg.5598 | -
Cystathionine Beta-Synthase | L-homocysteine + L-serine → L-cystathionine + H2O | cytosol | 4.2.1.22 | - | -
Cystathionine G-Lyase | L-cystathionine + H2O → 2-Oxobutanoate + L-cysteine + Ammonium | cytosol | 4.4.1.1 | - | -
cystathionine b-lyase | L-cystathionine + H2O → L-homocysteine + Ammonium + pyruvate | cytosol | 4.4.1.8 | 398578.3.peg.277 or 398578.3.peg.4022 or 398578.3.peg.5755 | -
Methionine Synthase | 5-Methyltetrahydrofolate + L-homocysteine → H+ + L-methionine + 5,6,7,8-Tetrahydrofolate | cytosol | 2.1.1.13 | 398578.3.peg.168 or 398578.3.peg.231 | -
Methionine Adenosyltransferase | ATP + H2O + L-methionine → S-Adenosyl-L-methionine + phosphate + Diphosphate | cytosol | 2.5.1.6 | g.1274.peg.5170 | -
5 methyltetrahydropteroyltriglutamate homocysteine S methyltransferase | 5 Methyltetrahydropteroyltri L glutamate + L-homocysteine → L-methionine + Tetrahydropteroyltri L glutamate | cytosol | - | 398578.3.peg.2541 | -
cysteine synthase | O-Acetyl-L-serine + Hydrogen sulfide → acetate + L-cysteine + H+ | cytosol | 2.5.1.47, 2.5.1.65 | 398578.3.peg.1439 or 398578.3.peg.2205 | -
O-succinylhomoserine lyase (H2S), irreversible | Hydrogen sulfide + O-Succinyl-L-homoserine → H+ + L-homocysteine + Succinate | cytosol | 2.5.1.-, 2.5.1.48 | g.1274.peg.4468 or g.1274.peg.4485 or g.1274.peg.4989 or g.1274.peg.5199 or g.1274.peg.5663 | -
sulfite reductase (NADPH2) | 3 H2O + Hydrogen sulfide + 3 NADP+ ⇌ 5 H+ + 3 NADPH + Sulfite | cytosol | 1.8.1.2 | g.1274.peg.4797 and unknown gene | -
S-adenosylhomocysteine nucleosidase reversible | S-Adenosyl-L-homocysteine + H2O ⇌ Adenine + S-Ribosyl-L-homocysteine | cytosol | 3.2.2.9 | g.1274.peg.6048 and g.1274.peg.6048 | -
S-ribosylhomocysteine cleavage enzyme | S-Ribosyl-L-homocysteine → 4,5-dihydroxy-2,3-pentanedione + L-homocysteine | cytosol | 4.4.1.21 | - | -
Acireductone Dixoygenase 1 (Homo Sapiens) | 1,2-Dihydroxy-5-(methylthio)pent-1-en-3-one + O2 → 2-keto-4-methylthiobutyrate + Formate + H+ | cytosol | - | g.1274.peg.2487 | -
2-keto-4-methylthiobutyrate transamination | 2-keto-4-methylthiobutyrate + L-glutamate(1-) → 2-Oxoglutarate + L-methionine | cytosol | 2.6.1.5, 2.6.1.57 | g.1274.peg.2912 | -
homoserine O-trans-acetylase | Acetyl-CoA + L-homoserine ⇌ O-Acetyl-L-homoserine + CoA | cytosol | 2.3.1.31 | 398578.3.peg.6025 | -
3-Mercaptolactate:NAD+ Oxidoreductase | 3-Mercaptolactate + NAD+ ⇌ H+ + 3-mercaptopyruvate + NADH | cytosol | - | g.1274.peg.5577 or g.1274.peg.2808 or g.1274.peg.5127 or g.1274.peg.4613 or g.1274.peg.4896 or g.1274.peg.268 | -
3-Mercaptopyruvate Sulfurtransferase | hydrogen cyanide + 3-mercaptopyruvate → H+ + pyruvate + thiocyanate | cytosol | 2.8.1.2 | g.1274.peg.3402 | -
RE3009C | Phosphoadenosine phosphosulfate + Reduced thioredoxin → 2 H+ + adenosine 3,5-bismonophosphate(4-) + Sulfite + Oxidized thioredoxin | cytosol | - | g.1274.peg.4051 and g.1274.peg.4051 | -
Serine acetyltransferase (EC 2.3.1.30) | Acetyl-CoA + L-serine → O-Acetyl-L-serine + CoA | cytosol | - | 398578.3.peg.2302 or 398578.3.peg.5770 | -

Subsystem: Methionine and cysteine metabolism